Phenylalanine metabolism in Gardnerella vaginalis 6420B
Subsystem of 698954.3 (emmamglass/Gardnerella_Pangenome), a genome-scale metabolic model of Gardnerella vaginalis 6420B. It holds 6 reactions and 10 genes.
The model file names no subsystems; reactions are grouped by the subsystem or pathway that their identifiers have in BiGG, VMH, KEGG or MetaCyc, so a group may be only a fragment of its pathway.
The model names genes by KEGG entries, such as gva:HMPREF0424_0254. These are probably homologs, not this organism's own genes.

- CoA + Acetaldehyde + NAD <-> Acetyl-CoA + NADH + H+ in the cytosol. Acetaldehyde Dehydrogenase (Acetylating) (EC 1.2.1.10), encoded by gva:HMPREF0424_0254.
- Hippurate + H2O <-> Glycine + Benzoate in the cytosol. N-Benzoylglycine amidohydrolase (EC 3.5.1.32), encoded by bstg:WT74_21855.
- 2-Phenylacetamide + H2O + H+ <-> NH3 + PACT in the cytosol. 2-phenylacetamide amidohydrolase (EC 3.5.1.4), encoded by lagg:B0E33_10030 or vei:Veis_0353.
- PACT + ATP + CoA -> Phenylacetyl-CoA + PPi + AMP + 2 H+ in the cytosol. Phenylacetate-Coa Ligase (EC 6.2.1.30), encoded by dov:DSCO28_35770 or dwd:DSCW_47150 or dba:Dbac_1405.
- Phenylpyruvate <-> enol-Phenylpyruvate in the cytosol. Phenylpyruvate keto-enol-isomerase (EC 5.3.2.1), encoded by pmf:P9303_17651.
- L-Glutamate + Phenylpyruvate <-> 2-Oxoglutarate + L-Phenylalanine in the cytosol. Phenylalanine Transaminase (EC 2.6.1.1, 2.6.1.5, 2.6.1.57), encoded by gva:HMPREF0424_0235 or gva:HMPREF0424_1220.